AGORA2 Escherichia coli 95 0083: Purine synthesis
Organism: Escherichia coli 95 0083
13 reactions and 14 genes.

1. adenylsuccinate lyase, EC 4.3.2.2
   N6-(1,2-Dicarboxyethyl)-AMP ⇌ AMP + Fumarate  (cytosol)
   Genes: (EC950083_RS16610 or WP_000423729.1) or (WP_000423729.1 or EC950083_RS16610)
   Rhea 16856; KEGG R01083; MetaNetX MNXR95493

2. adenylosuccinate lyase, EC 4.3.2.2
   (S)-2-[5-Amino-1-(5-phospho-D-ribosyl)imidazole-4-carboxamido]succinate ⇌ 5-Amino-1-(5-Phospho-D-ribosyl)imidazole-4-carboxamide + Fumarate  (cytosol)
   Genes: (WP_000423729.1 or EC950083_RS16610) or (EC950083_RS16610 or WP_000423729.1)
   MetaNetX MNXR95494

3. Phosphoribosylaminoimidazolecarboxamide Formyltransferase, EC 2.1.2.3
   10-Formyltetrahydrofolate + 5-Amino-1-(5-Phospho-D-ribosyl)imidazole-4-carboxamide ⇌ 5-Formamido-1-(5-phospho-D-ribosyl)imidazole-4-carboxamide + 5,6,7,8-Tetrahydrofolate  (cytosol)
   Genes: 1051346.3.4727_12.peg
   Rhea 22195; KEGG R04560; MetaNetX MNXR95639

4. IMP Cyclohydrolase, EC 2.1.2.3, 3.5.4.10
   Water + IMP ⇌ 5-Formamido-1-(5-phospho-D-ribosyl)imidazole-4-carboxamide  (cytosol)
   Genes: 1051346.3.4727_12.peg
   Rhea 18448; KEGG R01127; MetaNetX MNXR100783

5. Glutamine Phosphoribosyldiphosphate Amidotransferase, EC 2.4.2.14
   L-glutamine + Water + 5-Phospho-alpha-D-ribose 1-diphosphate → L-glutamate + Diphosphate + 5-Phospho-beta-D-ribosylamine  (cytosol)
   Genes: 1051346.3.2931.peg
   Rhea 14908; KEGG R01072; MetaNetX MNXR100287

6. phosphoribosylglycinamide synthetase, EC 6.3.4.13
   ATP + Glycine + 5-Phospho-beta-D-ribosylamine → ADP + N1-(5-Phospho-D-ribosyl)glycinamide + proton + hydrogenphosphate  (cytosol)
   Genes: 1051346.3.4725.peg or 1051346.3.4726.peg
   MetaNetX MNXR69784

7. phosphoribosylglycinamide formyltransferase, irreversible, EC 2.1.2.2
   10-Formyltetrahydrofolate + N1-(5-Phospho-D-ribosyl)glycinamide → N2-Formyl-N1-(5-phospho-D-ribosyl)glycinamide + proton + 5,6,7,8-Tetrahydrofolate  (cytosol)
   Genes: 1051346.3.3101_3.peg
   MetaNetX MNXR2551

8. Phosphoribosylformylglycinamidine Synthase, EC 6.3.5.3
   ATP + N2-Formyl-N1-(5-phospho-D-ribosyl)glycinamide + L-glutamine + Water → ADP + 2-(Formamido)-N1-(5-phospho-D-ribosyl)acetamidine + L-glutamate + proton + hydrogenphosphate  (cytosol)
   Genes: 1051346.3.3169_5_6.peg or 1051346.3.3169_5_6.peg
   MetaNetX MNXR103165

9. phosphoribosylaminoimidazole synthase, EC 6.3.3.1
   ATP + 2-(Formamido)-N1-(5-phospho-D-ribosyl)acetamidine → ADP + 5-amino-1-(5-phospho-D-ribosyl)imidazole + 2 proton + hydrogenphosphate  (cytosol)
   Genes: 1051346.3.3100_8.peg
   MetaNetX MNXR103157

10. Phosphoribosylaminoimidazole carboxylase, EC 4.1.1.21
   5-amino-1-(5-phospho-D-ribosyl)imidazole + ATP + Bicarbonate → 5-amino-1-(5-phospho-D-ribosyl)imidazole-4-carboxylate + ADP + proton + hydrogenphosphate  (cytosol)
   Genes: 1051346.3.612_15.peg
   MetaNetX MNXR79878

11. phosphoribosylaminoimidazolesuccinocarboxamide synthase, EC 6.3.2.6
   5-amino-1-(5-phospho-D-ribosyl)imidazole-4-carboxylate + L-aspartate + ATP → (S)-2-[5-Amino-1-(5-phospho-D-ribosyl)imidazole-4-carboxamido]succinate + ADP + proton + hydrogenphosphate  (cytosol)
   Genes: 1051346.3.3076_10.peg
   MetaNetX MNXR103158

12. GAR transformylase-T, EC 2.1.2.-
   ATP + Formate + N1-(5-Phospho-D-ribosyl)glycinamide → ADP + N2-Formyl-N1-(5-phospho-D-ribosyl)glycinamide + proton + hydrogenphosphate  (cytosol)
   Genes: EC950083_RS13385 or WP_000173471.1
   MetaNetX MNXR2552

13. Insosine Kinase, EC 2.7.1.73
   ATP + Inosine → ADP + proton + IMP  (cytosol)
   Genes: EC950083_RS20880
   Rhea 21143; KEGG R01131; MetaNetX MNXR100845

Genes: EC950083_RS16610, WP_000423729.1, 1051346.3.4727_12.peg, 1051346.3.612_15.peg, 1051346.3.3101_3.peg, EC950083_RS13385, WP_000173471.1, 1051346.3.2931.peg, EC950083_RS20880, 1051346.3.4725.peg, 1051346.3.4726.peg, 1051346.3.3100_8.peg, 1051346.3.3076_10.peg, 1051346.3.3169_5_6.peg